Benzoate degradation in Xylanimonas cellulosilytica (strain DSM 15894 / CECT 5975 / LMG 20990 / XIL07)
Subsystem of Path2Models BMID000000140395, a genome-scale metabolic model of Xylanimonas cellulosilytica (strain DSM 15894 / CECT 5975 / LMG 20990 / XIL07). It holds 4 reactions and 10 genes.
The model assigns no subsystems; reactions are grouped by the KEGG pathway of their KEGG reaction, so a group may be only a fragment of its pathway. Arrows are two-way because the pipeline did not curate directions.

1. Acetyl-CoA:acetyl-CoA C-acetyltransferase (MNXR341_i), EC 2.3.1.16, 2.3.1.9
   CoA + acetoacetyl-CoA(4-) <=> 2 acetyl-CoA(4-)  (intracellular)
   Genes: Xcel_2107 or Xcel_3073 or Xcel_3113

2. Succinyl-CoA:acetyl-CoA C-acyltransferase (MNXR209_i), EC 2.3.1.-, 2.3.1.16, 2.3.1.174
   CoA + 3-oxoadipyl-CoA(5-) <=> acetyl-CoA(4-) + succinyl-CoA(5-)  (intracellular)
   Genes: Xcel_1892

3. acetaldehyde:NAD+ oxidoreductase (CoA-acetylating) (MNXR353_i), EC 1.2.1.10
   H(+) + NADH(2-) + acetyl-CoA(4-) <=> CoA + acetaldehyde + NAD(+)  (intracellular)
   Genes: Xcel_2405 or MetaCyc_GHA2_707_MONOMER or MetaCyc_GHA2_931_MONOMER or MetaCyc_GHA2_1254_MONOMER or MetaCyc_GHA2_2666_MONOMER

4. benzene,NADH:oxygene 1,2-oxidoreductase (MNXR7517_i), EC 1.14.12.3
   H(+) + NADH(2-) + benzene + dioxygen <=> cis-1,2-dihydrobenzene-1,2-diol + NAD(+)  (intracellular)
   Genes: Xcel_1359